A KEGG organism pathway
Organism: Colletotrichum fioriniae (Eukaryotes > Fungi > Ascomycetes > Sordariomycetes) (part 2 of 3)
The steps and any description are KEGG's general ones. This genome's genes are matched to them by orthology.

[Reaction sequence 21 (genes listed for only part of it)]
3) Carbamoyl phosphate <=> L-Citrulline. Carbamoyl phosphate + L-Ornithine <=> Orthophosphate + L-Citrulline (R01398, EC 2.1.3.3). Catalysed by ornithine carbamoyltransferase: CFIO01_10175.
4) L-Citrulline <=> N-(L-Arginino)succinate. ATP + L-Citrulline + L-Aspartate <=> AMP + Diphosphate + N-(L-Arginino)succinate (R01954, EC 6.3.4.5). Catalysed by argininosuccinate synthase: CFIO01_09585.
5) N-(L-Arginino)succinate <=> L-Arginine. N-(L-Arginino)succinate <=> Fumarate + L-Arginine (R01086, EC 4.3.2.1). Catalysed by argininosuccinate lyase: CFIO01_11800.
6) L-Arginine <=> CO2 + Ammonia. Reaction R13308. No gene is listed for this step.

[Reaction sequence 22 (genes listed for only part of it)]
1) (R)-Mevalonate <=> Mevalonyl-CoA (R13751). Catalysed by mevalonyl-CoA ligase: CFIO01_01618, CFIO01_13551.
2) Mevalonyl-CoA => Anhydromevalonyl-CoA. Reaction R13752. No gene is listed for this step.
3) New starting compound: L-Ornithine => N5-Hydroxy-L-ornithine. L-Ornithine + NADH + H+ + Oxygen <=> N5-Hydroxy-L-ornithine + NAD+ + H2O (R10790, EC 1.14.13.196). Catalysed by L-ornithine N5-monooxygenase: CFIO01_06862. Alternatively: Reaction R10789 (CFIO01_06862), as in step 1 of reaction sequence 15.
4) Anhydromevalonyl-CoA + N5-Hydroxy-L-ornithine => N5-Anhydromevalonyl-N5-hydroxy-L-ornithine. N5-Hydroxy-L-ornithine + Anhydromevalonyl-CoA <=> N5-Anhydromevalonyl-N5-hydroxy-L-ornithine + CoA (R13753, EC 2.3.1.-). Catalysed by N5-hydroxy-L-ornithine N5-transacylase: CFIO01_13549.
5) N5-Anhydromevalonyl-N5-hydroxy-L-ornithine => Fusarinine C. 3 N5-Anhydromevalonyl-N5-hydroxy-L-ornithine <=> Fusarinine C (R13754). Catalysed by fusarinine C synthase: CFIO01_10709.

[Further reactions]
- Cycloartenol <=> 24-Methylidenecycloartanol. Cycloartenol + S-Adenosyl-L-methionine <=> 24-Methylidenecycloartanol + S-Adenosyl-L-homocysteine (R07481, EC 2.1.1.41). Catalysed by sterol 24-C-methyltransferase: CFIO01_00904, CFIO01_00910, CFIO01_12167.
- Obtusifoliol <=> 4alpha-Methyl-5alpha-ergosta-8,14,24(28)-trien-3beta-ol. Obtusifoliol + 3 [Reduced NADPH---hemoprotein reductase] + 3 Oxygen <=> 4alpha-Methyl-5alpha-ergosta-8,14,24(28)-trien-3beta-ol + Formate + 3 [Oxidized NADPH---hemoprotein reductase] + 4 H2O (R05731, EC 1.14.14.154). Catalysed by sterol 14alpha-demethylase: CFIO01_02200, CFIO01_07699.
- 4alpha-Methyl-5alpha-ergosta-8,14,24(28)-trien-3beta-ol <=> 4alpha-Methylfecosterol. 4alpha-Methyl-5alpha-ergosta-8,14,24(28)-trien-3beta-ol + NADPH + H+ <=> 4alpha-Methylfecosterol + NADP+ (R07483, EC 1.3.1.70). Catalysed by Delta14-sterol reductase: CFIO01_01112, CFIO01_11237.
- 4alpha-Methylfecosterol <=> 24-Methylenelophenol (R07484, EC 5.3.3.5). Catalysed by cholestenol Delta-isomerase: CFIO01_03151, CFIO01_03870.
- Delta7-Avenasterol <=> 5-Dehydroavenasterol. Delta7-Avenasterol + 2 Ferrocytochrome b5 + Oxygen + 2 H+ <=> 5-Dehydroavenasterol + 2 Ferricytochrome b5 + 2 H2O (R07486, EC 1.14.19.20). Catalysed by Delta7-sterol 5-desaturase: CFIO01_04916, CFIO01_13103.
- Isofucosterol <=> beta-Sitosterol. Isofucosterol + NADPH + H+ <=> beta-Sitosterol + NADP+ (R07488, EC 1.3.1.-). Catalysed by Delta24-sterol reductase: CFIO01_02649, CFIO01_05044.
- 24-Methylenecholesterol <=> Campesterol. 24-Methylenecholesterol + NADPH + H+ <=> Campesterol + NADP+ (R07493, EC 1.3.1.-). Catalysed by Delta24-sterol reductase: CFIO01_02649, CFIO01_05044.
- Norsolorinic acid <=> (1'S)-Averantin. (1'S)-Averantin + NADP+ <=> Norsolorinic acid + NADPH + H+ (R10309, EC 1.1.1.349). Catalysed by norsolorinic acid ketoreductase: CFIO01_09694, CFIO01_11244.
- OPC8-CoA <=> trans-2-Enoyl-OPC8-CoA. OPC8-CoA + FAD <=> trans-2-Enoyl-OPC8-CoA + FADH2 (R07888, EC 1.3.3.6). Catalysed by acyl-CoA oxidase: CFIO01_11740.
- 3-Oxo-OPC8-CoA <=> OPC6-CoA. OPC6-CoA + Acetyl-CoA <=> CoA + 3-Oxo-OPC8-CoA (R07891, EC 2.3.1.16). Catalysed by acetyl-CoA acyltransferase 1: CFIO01_02175, CFIO01_08118, CFIO01_09820.
- OPC6-CoA <=> trans-2-Enoyl-OPC6-CoA. OPC6-CoA + FAD <=> trans-2-Enoyl-OPC6-CoA + FADH2 (R07892, EC 1.3.3.6). Catalysed by acyl-CoA oxidase: CFIO01_11740.
- 3-Oxo-OPC6-CoA <=> OPC4-CoA. OPC4-CoA + Acetyl-CoA <=> CoA + 3-Oxo-OPC6-CoA (R07895, EC 2.3.1.16). Catalysed by acetyl-CoA acyltransferase 1: CFIO01_02175, CFIO01_08118, CFIO01_09820.
- OPC4-CoA <=> trans-2-Enoyl-OPC4-CoA. OPC4-CoA + FAD <=> trans-2-Enoyl-OPC4-CoA + FADH2 (R07896, EC 1.3.3.6). Catalysed by acyl-CoA oxidase: CFIO01_11740.
- 3-Oxo-OPC4-CoA <=> (+)-7-Isojasmonic acid CoA. (+)-7-Isojasmonic acid CoA + Acetyl-CoA <=> CoA + 3-Oxo-OPC4-CoA (R07899, EC 2.3.1.16). Catalysed by acetyl-CoA acyltransferase 1: CFIO01_02175, CFIO01_08118, CFIO01_09820.
- L-Phenylalanine <=> trans-Cinnamate. L-Phenylalanine <=> trans-Cinnamate + Ammonia (R00697, EC 4.3.1.24). Catalysed by phenylalanine ammonia-lyase: CFIO01_05132, CFIO01_12530.
- 4-Coumarate <=> p-Coumaroyl-CoA. ATP + 4-Coumarate + CoA <=> AMP + Diphosphate + p-Coumaroyl-CoA (R01616, EC 6.2.1.12). Catalysed by 4-coumarate--CoA ligase: CFIO01_04869, CFIO01_06661, CFIO01_13161.
- trans-Anhydromevalonate 5-phosphate <=> Isopentenyl phosphate. trans-Anhydromevalonate 5-phosphate <=> Isopentenyl phosphate + CO2 (R12895, EC 4.1.1.126). Catalysed by flavin prenyltransferase: CFIO01_10373.
- 4-Hydroxybenzoate + all-trans-Polyprenyl diphosphate <=> 4-Hydroxy-3-polyprenylbenzoate. all-trans-Polyprenyl diphosphate + 4-Hydroxybenzoate <=> 4-Hydroxy-3-polyprenylbenzoate + Diphosphate (R05000, EC 2.5.1.39). Catalysed by 4-hydroxybenzoate polyprenyltransferase: CFIO01_07678.
- 4-Hydroxy-3-polyprenylbenzoate <=> 2-Polyprenylphenol. 2-Polyprenylphenol + CO2 <=> 4-Hydroxy-3-polyprenylbenzoate (R04985, EC 4.1.1.98). Catalysed by flavin prenyltransferase: CFIO01_10373.
- 2-Methoxy-6-all-trans-polyprenyl-1,4-benzoquinol <=> 5-Methoxy-2-methyl-3-(all-trans-polyprenyl)benzene-1,4-diol. S-Adenosyl-L-methionine + 2-Methoxy-6-all-trans-polyprenyl-1,4-benzoquinol <=> S-Adenosyl-L-homocysteine + 5-Methoxy-2-methyl-3-(all-trans-polyprenyl)benzene-1,4-diol (R09737, EC 2.1.1.201). Catalysed by 2-methoxy-6-polyprenyl-1,4-benzoquinol methylase: CFIO01_08226.
- 5-Methoxy-2-methyl-3-(all-trans-polyprenyl)benzene-1,4-diol <=> 3-Demethylubiquinol. 5-Methoxy-2-methyl-3-(all-trans-polyprenyl)benzene-1,4-diol + Reduced acceptor + Oxygen <=> 3-Demethylubiquinol + Acceptor + H2O (R12067, EC 1.14.99.60). Catalysed by 3-demethoxyubiquinol 3-hydroxylase: CFIO01_04473.
- D-Fructose 6-phosphate <=> D-Mannose 6-phosphate. D-Mannose 6-phosphate <=> D-Fructose 6-phosphate (R00772, EC 5.3.1.8). Catalysed by mannose-6-phosphate isomerase: CFIO01_05643, CFIO01_13540.
- D-Mannose 6-phosphate <=> D-Mannose 1-phosphate (R01818, EC 5.4.2.8). Catalysed by phosphomannomutase: CFIO01_13366.
- D-Mannose 1-phosphate <=> GDP-mannose. GTP + D-Mannose 1-phosphate <=> Diphosphate + GDP-mannose (R00885, EC 2.7.7.13). Catalysed by mannose-1-phosphate guanylyltransferase: CFIO01_00524, CFIO01_11521.
- L-Methionine <=> S-Adenosyl-L-methionine. Orthophosphate + Diphosphate + S-Adenosyl-L-methionine <=> ATP + L-Methionine + H2O (R00177, EC 2.5.1.6). Catalysed by S-adenosylmethionine synthetase: CFIO01_12056.
- L-Aspartate 4-semialdehyde <=> (2S,4S)-4-Hydroxy-2,3,4,5-tetrahydrodipicolinate. L-Aspartate 4-semialdehyde + Pyruvate <=> (2S,4S)-4-Hydroxy-2,3,4,5-tetrahydrodipicolinate + H2O (R10147, EC 4.3.3.7). Catalysed by 4-hydroxy-tetrahydrodipicolinate synthase: CFIO01_05982.
- L-Tryptophan <=> Tryptamine. L-Tryptophan <=> Tryptamine + CO2 (R00685, EC 4.1.1.105, 4.1.1.28). Catalysed by aromatic-L-amino-acid/L-tryptophan decarboxylase: CFIO01_10369.
- Amylose <=> Starch (R02110, EC 2.4.1.18). Catalysed by 1,4-alpha-glucan branching enzyme: CFIO01_10691.
- Lycopene <=> gamma-Carotene (R05341, EC 5.5.1.19). Catalysed by 15-cis-phytoene synthase / lycopene beta-cyclase: CFIO01_11137.
- Chanoclavine-I <=> Chanoclavine-I aldehyde. Chanoclavine-I + NAD+ <=> Chanoclavine-I aldehyde + NADH + H+ (R10128, EC 1.1.1.332). Catalysed by chanoclavine-I dehydrogenase: CFIO01_09989.
- gamma-Carotene <=> beta-Carotene (R03824, EC 5.5.1.19). Catalysed by 15-cis-phytoene synthase / lycopene beta-cyclase: CFIO01_11137.
- L-Arogenate <=> L-Phenylalanine. L-Arogenate <=> L-Phenylalanine + H2O + CO2 (R00691, EC 4.2.1.51, 4.2.1.91). Catalysed by cyclohexadienyl dehydratase: CFIO01_08564; prephenate dehydratase: CFIO01_13614.
- O-Acetyl-L-serine + Hydrogen sulfide <=> L-Cysteine. O-Acetyl-L-serine + Hydrogen sulfide <=> L-Cysteine + Acetate (R00897, EC 2.5.1.47). Catalysed by cysteine synthase: CFIO01_10043, CFIO01_13181; O-acetylhomoserine/O-acetylserine sulfhydrylase: CFIO01_01902, CFIO01_07912, CFIO01_10885, CFIO01_13351.
- 3-Dehydroshikimate <=> 3,4-Dihydroxybenzoate. 3-Dehydroshikimate <=> 3,4-Dihydroxybenzoate + H2O (R01627, EC 4.2.1.118). Catalysed by 3-dehydroshikimate dehydratase: CFIO01_01550, CFIO01_09602.
- L-Histidine => Hercynine. L-Histidine + 3 S-Adenosyl-L-methionine + H+ <=> Hercynine + 3 S-Adenosyl-L-homocysteine (R01169, EC 2.1.1.44). Catalysed by L-histidine Nalpha-methyltransferase / hercynylcysteine S-oxide synthase: CFIO01_13296.
- 24-Methylenecholesterol <=> 24-epi-Campesterol. 24-Methylenecholesterol + NADPH + H+ <=> 24-epi-Campesterol + NADP+ (R11096, EC 1.3.1.-). Catalysed by Delta24-sterol reductase: CFIO01_02649, CFIO01_05044.
- trans,trans-Farnesyl diphosphate <=> ditrans,polycis-Polyprenyl diphosphate. trans,trans-Farnesyl diphosphate + n Isopentenyl diphosphate <=> ditrans,polycis-Polyprenyl diphosphate + n Diphosphate (R05556, EC 2.5.1.87). Catalysed by ditrans,polycis-polyprenyl diphosphate synthase: CFIO01_04522; dehydrodolichyl diphosphate syntase complex subunit NUS1: CFIO01_10766.
- trans,trans-Farnesyl diphosphate <=> all-trans-Hexaprenyl diphosphate. trans,trans-Farnesyl diphosphate + 3 Isopentenyl diphosphate <=> all-trans-Hexaprenyl diphosphate + 3 Diphosphate (R09245, EC 2.5.1.83). Catalysed by hexaprenyl diphosphate synthase: CFIO01_07326.
- trans,trans-Farnesyl diphosphate <=> S-Farnesyl protein. trans,trans-Farnesyl diphosphate + Protein-cysteine <=> S-Farnesyl protein + Diphosphate (R09844, EC 2.5.1.58). Catalysed by protein farnesyltransferase subunit beta: CFIO01_12204; protein farnesyltransferase/geranylgeranyltransferase type-1 subunit alpha: CFIO01_10536, CFIO01_10537.
- S-Farnesyl protein <=> Protein C-terminal S-farnesyl-L-cysteine. S-Farnesyl protein + H2O <=> Protein C-terminal S-farnesyl-L-cysteine + Peptide (R09845, EC 3.4.24.84). Catalysed by STE24 endopeptidase: CFIO01_10542; intramembrane prenyl-peptidase: CFIO01_10650.
- Protein C-terminal S-farnesyl-L-cysteine <=> Protein C-terminal S-farnesyl-L-cysteine methyl ester. S-Adenosyl-L-methionine + Protein C-terminal S-farnesyl-L-cysteine <=> S-Adenosyl-L-homocysteine + Protein C-terminal S-farnesyl-L-cysteine methyl ester (R04496, EC 2.1.1.100). Catalysed by protein-S-isoprenylcysteine O-methyltransferase: CFIO01_03367.
- Farnesylcysteine <=> 2-trans,6-trans-Farnesal. Farnesylcysteine + Oxygen + H2O <=> 2-trans,6-trans-Farnesal + L-Cysteine + Hydrogen peroxide (R09562, EC 1.8.3.5, 1.8.3.6). Catalysed by prenylcysteine oxidase / farnesylcysteine lyase: CFIO01_06455.
- Lanosterol <=> 4,4-Dimethyl-5alpha-cholesta-8,14,24-trien-3beta-ol. Lanosterol + 6 Reduced ferredoxin + 6 H+ + 3 Oxygen <=> 4,4-Dimethyl-5alpha-cholesta-8,14,24-trien-3beta-ol + Formate + 6 Oxidized ferredoxin + 4 H2O (R12323, EC 1.14.15.36). Catalysed by sterol 14alpha-demethylase: CFIO01_02200, CFIO01_07699.
- Zymosterol <=> 5alpha-Cholest-8-en-3beta-ol. Zymosterol + NADPH + H+ <=> 5alpha-Cholest-8-en-3beta-ol + NADP+ (R07498, EC 1.3.1.72). Catalysed by Delta24-sterol reductase: CFIO01_02649, CFIO01_05044.
- Acyl-carrier protein + Malonyl-CoA <=> Malonyl-[acyl-carrier protein]. Malonyl-CoA + Acyl-carrier protein <=> CoA + Malonyl-[acyl-carrier protein] (R01626, EC 2.3.1.39). Catalysed by [acyl-carrier-protein] S-malonyltransferase: CFIO01_10580.
- Acetyl-CoA + Oxaloacetate <=> Citrate. ATP + Citrate + CoA <=> ADP + Orthophosphate + Acetyl-CoA + Oxaloacetate (R00352, EC 2.3.3.8). Catalysed by ATP citrate (pro-S)-lyase: CFIO01_10475, CFIO01_10476.
- Acetyl-CoA <=> Malonyl-CoA. ATP + Acetyl-CoA + HCO3- <=> ADP + Orthophosphate + Malonyl-CoA (R00742, EC 6.4.1.2). Catalysed by acetyl-CoA carboxylase / biotin carboxylase 1: CFIO01_05902.
- Acetaldehyde <=> Acetate. Acetaldehyde + NAD+ + H2O <=> Acetate + NADH + H+ (R00710, EC 1.2.1.3). Catalysed by aldehyde dehydrogenase (NAD+): CFIO01_00375, CFIO01_00877, CFIO01_01939, CFIO01_04319, CFIO01_06659, CFIO01_07712.
- Acetate <=> Acetyl-CoA. ATP + Acetate + CoA <=> AMP + Diphosphate + Acetyl-CoA (R00235, EC 6.2.1.1). Catalysed by acetyl-CoA synthetase: CFIO01_12880.
- Propanoyl-CoA + Acetyl-CoA <=> 2-Methylacetoacetyl-CoA. Propanoyl-CoA + Acetyl-CoA <=> CoA + 2-Methylacetoacetyl-CoA (R00927, EC 2.3.1.16). Catalysed by acetyl-CoA acyltransferase 1: CFIO01_02175, CFIO01_08118, CFIO01_09820.
- cis-beta-D-Glucosyl-2-hydroxycinnamate <=> cis-2-Hydroxycinnamate. cis-beta-D-Glucosyl-2-hydroxycinnamate + H2O <=> cis-2-Hydroxycinnamate + D-Glucose (R04998, EC 3.2.1.21). Catalysed by beta-glucosidase: CFIO01_05950, CFIO01_10780; beta-glucosidase: CFIO01_00082, CFIO01_00757, CFIO01_00873, CFIO01_01111, CFIO01_01196, CFIO01_01628, CFIO01_01695, CFIO01_02559, CFIO01_02723, CFIO01_03712, CFIO01_05739, CFIO01_05941, CFIO01_06238, CFIO01_07155, CFIO01_07830, CFIO01_07892, CFIO01_08242, CFIO01_08890, CFIO01_09352, CFIO01_10545, CFIO01_11641, CFIO01_12408, CFIO01_13195, CFIO01_13593.
- trans-Cinnamate <=> Cinnamoyl-CoA. ATP + trans-Cinnamate + CoA <=> AMP + Diphosphate + Cinnamoyl-CoA (R02255, EC 6.2.1.12). Catalysed by 4-coumarate--CoA ligase: CFIO01_04869, CFIO01_06661, CFIO01_13161.
- Very-long-chain acyl-CoA + Malonyl-CoA <=> Very-long-chain 3-oxoacyl-CoA. Very-long-chain acyl-CoA + Malonyl-CoA <=> Very-long-chain 3-oxoacyl-CoA + CO2 + CoA (R10825, EC 2.3.1.199). Catalysed by fatty acid elongase 3: CFIO01_09535, CFIO01_09942.
- Malonyl-CoA <=> Dodecanoyl-[acyl-carrier protein]. Malonyl-CoA + Acetyl-CoA <=> Dodecanoyl-[acyl-carrier protein] (R11671). Catalysed by 3-oxoacyl-[acyl-carrier protein] reductase: CFIO01_04656, CFIO01_05657, CFIO01_06147, CFIO01_06847, CFIO01_07258, CFIO01_08920, CFIO01_09649, CFIO01_13621; [acyl-carrier-protein] S-malonyltransferase: CFIO01_10580.
- 4-Hydroxybenzoate + all-trans-Nonaprenyl diphosphate <=> 3-Nonaprenyl-4-hydroxybenzoate. all-trans-Nonaprenyl diphosphate + 4-Hydroxybenzoate <=> Diphosphate + 3-Nonaprenyl-4-hydroxybenzoate (R07273, EC 2.5.1.39). Catalysed by 4-hydroxybenzoate polyprenyltransferase: CFIO01_07678.
- L-Aspartate <=> Oxaloacetate. L-Aspartate + 2-Oxoglutarate <=> Oxaloacetate + L-Glutamate (R00355, EC 2.6.1.1). Catalysed by aspartate aminotransferase, cytoplasmic: CFIO01_01828, CFIO01_08161, CFIO01_11788; aspartate aminotransferase, mitochondrial: CFIO01_00705.
- Oxaloacetate <=> Phosphoenolpyruvate. ATP + Oxaloacetate <=> ADP + Phosphoenolpyruvate + CO2 (R00341, EC 4.1.1.49). Catalysed by phosphoenolpyruvate carboxykinase (ATP): CFIO01_03481.
- Pyruvate <=> Phosphoenolpyruvate. ATP + Pyruvate <=> ADP + Phosphoenolpyruvate (R00200, EC 2.7.1.40). Catalysed by pyruvate kinase: CFIO01_09430.
- Pyruvate <=> Acetyl-CoA. Pyruvate + CoA + NAD+ <=> Acetyl-CoA + CO2 + NADH + H+ (R00209, EC 1.2.1.104). Catalysed by pyruvate dehydrogenase E1 component subunit alpha: CFIO01_08531; dihydrolipoyl dehydrogenase: CFIO01_08096; pyruvate dehydrogenase E2 component (dihydrolipoyllysine-residue acetyltransferase): CFIO01_05952.
- 4-Coumarate <=> 4-Hydroxystyrene. 4-Coumarate <=> 4-Hydroxystyrene + CO2 (R02952, EC 4.1.1.102). Catalysed by flavin prenyltransferase: CFIO01_10373.
- Caffeate <=> Caffeoyl-CoA. ATP + Caffeate + CoA <=> AMP + Diphosphate + Caffeoyl-CoA (R01943, EC 6.2.1.12). Catalysed by 4-coumarate--CoA ligase: CFIO01_04869, CFIO01_06661, CFIO01_13161.
- Ferulate <=> Feruloyl-CoA. ATP + Ferulate + CoA <=> AMP + Diphosphate + Feruloyl-CoA (R02194, EC 6.2.1.12). Catalysed by 4-coumarate--CoA ligase: CFIO01_04869, CFIO01_06661, CFIO01_13161.
- Sinapyl alcohol <=> Syringyl lignin (R03919, EC 1.11.1.21). Catalysed by catalase-peroxidase: CFIO01_00633, CFIO01_03772.
- Sinapate <=> Sinapoyl-CoA. ATP + Sinapate + CoA <=> AMP + Diphosphate + Sinapoyl-CoA (R02221, EC 6.2.1.12). Catalysed by 4-coumarate--CoA ligase: CFIO01_04869, CFIO01_06661, CFIO01_13161.
- 5-Hydroxyferulic acid <=> 5-Hydroxyferuloyl-CoA. 5-Hydroxyferulic acid + CoA + ATP <=> 5-Hydroxyferuloyl-CoA + AMP + Diphosphate (R06583, EC 6.2.1.12). Catalysed by 4-coumarate--CoA ligase: CFIO01_04869, CFIO01_06661, CFIO01_13161.
- 3,4-Dihydroxy-L-phenylalanine <=> Dopamine. 3,4-Dihydroxy-L-phenylalanine <=> Dopamine + CO2 (R02080, EC 4.1.1.28). Catalysed by aromatic-L-amino-acid/L-tryptophan decarboxylase: CFIO01_10369.
- Dopamine <=> 3,4-Dihydroxyphenylacetaldehyde. Dopamine + H2O + Oxygen <=> 3,4-Dihydroxyphenylacetaldehyde + Ammonia + Hydrogen peroxide (R04300, EC 1.4.3.21, 1.4.3.4). Catalysed by monoamine oxidase: CFIO01_04670, CFIO01_07704; primary-amine oxidase: CFIO01_00373, CFIO01_00821, CFIO01_01534, CFIO01_01780, CFIO01_01924, CFIO01_02243, CFIO01_05627, CFIO01_08053, CFIO01_08408, CFIO01_08978.
- L-Tyrosine <=> 3,4-Dihydroxy-L-phenylalanine. L-Tyrosine + Oxygen <=> 3,4-Dihydroxy-L-phenylalanine + H2O (R00731, EC 1.14.18.1). Catalysed by tyrosinase: CFIO01_00121, CFIO01_00408, CFIO01_00576, CFIO01_00750, CFIO01_01072, CFIO01_01415, CFIO01_02736, CFIO01_03356, CFIO01_03581, CFIO01_03721, CFIO01_03730, CFIO01_03763, CFIO01_05091, CFIO01_05143, CFIO01_05264, CFIO01_05576, CFIO01_05578, CFIO01_05880, CFIO01_06632, CFIO01_07362, CFIO01_07616, CFIO01_08986, CFIO01_10726, CFIO01_10964, CFIO01_11228, CFIO01_11905, CFIO01_12464.
- L-Tyrosine <=> 3-(4-Hydroxyphenyl)pyruvate. L-Tyrosine + 2-Oxoglutarate <=> 3-(4-Hydroxyphenyl)pyruvate + L-Glutamate (R00734, EC 2.6.1.1, 2.6.1.5, 2.6.1.57, 2.6.1.9). Catalysed by histidinol-phosphate aminotransferase: CFIO01_07756; aromatic amino acid aminotransferase I / 2-aminoadipate transaminase: CFIO01_05667, CFIO01_06036, CFIO01_12021; aspartate aminotransferase, cytoplasmic: CFIO01_01828, CFIO01_08161, CFIO01_11788; aspartate aminotransferase, mitochondrial: CFIO01_00705.
- L-Tyrosine <=> Tyramine. L-Tyrosine <=> Tyramine + CO2 (R00736, EC 4.1.1.28). Catalysed by aromatic-L-amino-acid/L-tryptophan decarboxylase: CFIO01_10369.
- Tyramine <=> Dopamine. Tyramine + Oxygen + NADH + H+ <=> Dopamine + NAD+ + H2O (R02383, EC 1.14.18.1). Catalysed by tyrosinase: CFIO01_00121, CFIO01_00408, CFIO01_00576, CFIO01_00750, CFIO01_01072, CFIO01_01415, CFIO01_02736, CFIO01_03356, CFIO01_03581, CFIO01_03721, CFIO01_03730, CFIO01_03763, CFIO01_05091, CFIO01_05143, CFIO01_05264, CFIO01_05576, CFIO01_05578, CFIO01_05880, CFIO01_06632, CFIO01_07362, CFIO01_07616, CFIO01_08986, CFIO01_10726, CFIO01_10964, CFIO01_11228, CFIO01_11905, CFIO01_12464.
- Coniferyl alcohol <=> Guaiacyl lignin (R02596, EC 1.11.1.21). Catalysed by catalase-peroxidase: CFIO01_00633, CFIO01_03772.
- 4-Coumaryl alcohol <=> p-Hydroxyphenyl lignin (R04007, EC 1.11.1.21). Catalysed by catalase-peroxidase: CFIO01_00633, CFIO01_03772.
- Geranylgeranyl diphosphate <=> all-trans-Hexaprenyl diphosphate. Geranylgeranyl diphosphate + 2 Isopentenyl diphosphate <=> all-trans-Hexaprenyl diphosphate + 2 Diphosphate (R09246, EC 2.5.1.82). Catalysed by hexaprenyl diphosphate synthase: CFIO01_07326.
- Dimethylallyl diphosphate <=> tRNA containing 6-isopentenyladenosine. Dimethylallyl diphosphate + tRNA adenine <=> Diphosphate + tRNA containing 6-isopentenyladenosine (R01122, EC 2.5.1.75). Catalysed by tRNA dimethylallyltransferase: CFIO01_08630.
- Menaquinone <=> Menaquinol. Menaquinone + H+ + NADH <=> Menaquinol + NAD+ (R02964, EC 1.6.5.2). Catalysed by NAD(P)H dehydrogenase (quinone): CFIO01_06694.
- Phylloquinol <=> Phylloquinone. Phylloquinone + NADH + H+ <=> Phylloquinol + NAD+ (R03816, EC 1.6.5.2). Catalysed by NAD(P)H dehydrogenase (quinone): CFIO01_06694.
- L-Glutamate <=> 2-Oxoglutarate. 2 L-Glutamate + NAD+ <=> L-Glutamine + 2-Oxoglutarate + NADH + H+ (R00093, EC 1.4.1.14). Catalysed by glutamate synthase (NADH): CFIO01_07667.
- 2-Oxoglutarate <=> (R)-2-Hydroxybutane-1,2,4-tricarboxylate. Acetyl-CoA + H2O + 2-Oxoglutarate <=> (R)-2-Hydroxybutane-1,2,4-tricarboxylate + CoA (R00271, EC 2.3.3.14). Catalysed by homocitrate synthase: CFIO01_11607.
- (R)-2-Hydroxybutane-1,2,4-tricarboxylate <=> (Z)-But-1-ene-1,2,4-tricarboxylate. (R)-2-Hydroxybutane-1,2,4-tricarboxylate <=> (Z)-But-1-ene-1,2,4-tricarboxylate + H2O (R03444, EC 4.2.1.-). Catalysed by homoaconitase: CFIO01_04495.
- 2-Oxoglutarate <=> Succinyl-CoA. 2-Oxoglutarate + CoA + NAD+ <=> Succinyl-CoA + CO2 + NADH + H+ (R08549, EC 1.2.1.105). Catalysed by 2-oxoglutarate dehydrogenase E1 component: CFIO01_04887, CFIO01_12493; dihydrolipoyl dehydrogenase: CFIO01_08096; 2-oxoglutarate dehydrogenase E2 component (dihydrolipoamide succinyltransferase): CFIO01_01385, CFIO01_04886.
- L-Glutamate <=> L-Glutamyl 5-phosphate. ATP + L-Glutamate <=> ADP + L-Glutamyl 5-phosphate (R00239, EC 2.7.2.11). Catalysed by glutamate 5-kinase: CFIO01_03311.
- L-Glutamate <=> N-Acetyl-L-glutamate. Acetyl-CoA + L-Glutamate <=> CoA + N-Acetyl-L-glutamate (R00259, EC 2.3.1.1). Catalysed by amino-acid N-acetyltransferase: CFIO01_10408; glutamate N-acetyltransferase / amino-acid N-acetyltransferase: CFIO01_06951.
- Uroporphyrinogen I <=> Coproporphyrinogen I. Uroporphyrinogen I <=> Coproporphyrinogen I + 4 CO2 (R04972, EC 4.1.1.37). Catalysed by uroporphyrinogen decarboxylase: CFIO01_01361.
- Coproporphyrinogen III <=> Coproporphyrin III. Coproporphyrinogen III + 3 Oxygen <=> Coproporphyrin III + 3 Hydrogen peroxide (R04178, EC 1.3.3.15). Catalysed by protoporphyrinogen/coproporphyrinogen III oxidase: CFIO01_12017.
- Heme <=> Heme O. Heme + H2O + trans,trans-Farnesyl diphosphate <=> Heme O + Diphosphate (R07411, EC 2.5.1.141). Catalysed by heme o synthase: CFIO01_09415.
- Heme O <=> Heme A. Heme O + H2O + 2 Acceptor <=> Heme A + 2 Reduced acceptor (R07412, EC 1.17.99.9). Catalysed by heme a synthase: CFIO01_06366.
- 3-Phospho-D-glycerate <=> 3-Phospho-D-glyceroyl phosphate. ATP + 3-Phospho-D-glycerate <=> ADP + 3-Phospho-D-glyceroyl phosphate (R01512, EC 2.7.2.3). Catalysed by phosphoglycerate kinase: CFIO01_00353.
- 3-Phospho-D-glycerate <=> 3-Phosphonooxypyruvate. 3-Phospho-D-glycerate + NAD+ <=> 3-Phosphonooxypyruvate + NADH + H+ (R01513, EC 1.1.1.95). Catalysed by D-3-phosphoglycerate dehydrogenase / 2-oxoglutarate reductase: CFIO01_06349, CFIO01_06910.
- L-Serine <=> Pyruvate. L-Serine <=> Pyruvate + Ammonia (R00220, EC 4.3.1.17, 4.3.1.19). Catalysed by threonine dehydratase: CFIO01_02007, CFIO01_05764, CFIO01_09706; L-serine/L-threonine ammonia-lyase: CFIO01_10533.
- L-Serine <=> O-Phospho-L-serine. O-Phospho-L-serine + H2O <=> L-Serine + Orthophosphate (R00582, EC 3.1.3.3). Catalysed by phosphoserine phosphatase: CFIO01_10556.
- O-Phospho-L-serine <=> 3-Phosphonooxypyruvate. O-Phospho-L-serine + 2-Oxoglutarate <=> 3-Phosphonooxypyruvate + L-Glutamate (R04173, EC 2.6.1.52). Catalysed by phosphoserine aminotransferase: CFIO01_02462.
- L-Serine <=> L-Cysteine. L-Serine + Hydrogen sulfide <=> L-Cysteine + H2O (R00891, EC 4.2.1.22). Catalysed by cystathionine beta-synthase: CFIO01_02868.
- L-Serine <=> L-Cystathionine. L-Serine + L-Homocysteine <=> L-Cystathionine + H2O (R01290, EC 4.2.1.22). Catalysed by cystathionine beta-synthase: CFIO01_02868.
- L-Cystathionine <=> L-Cysteine. L-Cystathionine + H2O <=> L-Cysteine + Ammonia + 2-Oxobutanoate (R01001, EC 4.4.1.1). Catalysed by cystathionine gamma-lyase: CFIO01_11779.
- L-Cystathionine <=> L-Homocysteine. L-Cystathionine + H2O <=> L-Homocysteine + Ammonia + Pyruvate (R01286, EC 4.4.1.13). Catalysed by cysteine-S-conjugate beta-lyase: CFIO01_12728.
- 2-Oxo-5-methylthiopentanoic acid <=> Homomethionine. 2-Oxo-5-methylthiopentanoic acid + L-Amino acid <=> Homomethionine + 2-Oxo acid (R08622, EC 2.6.1.-). Catalysed by branched-chain amino acid aminotransferase: CFIO01_00856, CFIO01_03409, CFIO01_03578, CFIO01_03609, CFIO01_05156.
- L-Homocysteine <=> L-Methionine. 5-Methyltetrahydropteroyltri-L-glutamate + L-Homocysteine <=> Tetrahydropteroyltri-L-glutamate + L-Methionine (R04405, EC 2.1.1.14). Catalysed by 5-methyltetrahydropteroyltriglutamate--homocysteine methyltransferase: CFIO01_12468.
- L-Homocysteine <=> L-Methionine. S-Methyl-L-methionine + L-Homocysteine <=> 2 L-Methionine (R11063, EC 2.1.1.10). Catalysed by homocysteine S-methyltransferase: CFIO01_12444.
- D-Glycerate <=> 2-Phospho-D-glycerate. D-Glycerate + ATP <=> 2-Phospho-D-glycerate + ADP (R08572, EC 2.7.1.165). Catalysed by glycerate 2-kinase: CFIO01_05987.
- 2-Phospho-D-glycerate <=> Phosphoenolpyruvate. 2-Phospho-D-glycerate <=> Phosphoenolpyruvate + H2O (R00658, EC 4.2.1.11). Catalysed by enolase 1/2/3: CFIO01_01411.
- 2-Phospho-D-glycerate <=> 3-Phospho-D-glycerate (R01518, EC 5.4.2.12). Catalysed by 2,3-bisphosphoglycerate-independent phosphoglycerate mutase: CFIO01_07508.
- Ammonia <=> L-Glutamine. L-Glutamine + H2O <=> L-Glutamate + Ammonia (R00256, EC 6.3.5.5). Catalysed by carbamoyl-phosphate synthase large subunit: CFIO01_03001; carbamoyl-phosphate synthase small subunit: CFIO01_05359; carbamoyl-phosphate synthase / aspartate carbamoyltransferase: CFIO01_12029.
- L-Proline <=> (S)-1-Pyrroline-5-carboxylate. L-Proline + NAD+ <=> (S)-1-Pyrroline-5-carboxylate + NADH + H+ (R01248, EC 1.5.1.2). Catalysed by pyrroline-5-carboxylate reductase: CFIO01_05027, CFIO01_10591, CFIO01_13600.
- L-Proline <=> (S)-1-Pyrroline-5-carboxylate. L-Proline + NADP+ <=> (S)-1-Pyrroline-5-carboxylate + NADPH + H+ (R01251, EC 1.5.1.2). Catalysed by pyrroline-5-carboxylate reductase: CFIO01_05027, CFIO01_10591, CFIO01_13600.
- ATP + Glycerol <=> ADP + sn-Glycerol 3-phosphate (R00847, EC 2.7.1.30). Catalysed by glycerol kinase: CFIO01_00525, CFIO01_04788.
- Links sn-Glycerol 3-phosphate and Glycerol. sn-Glycerol 3-phosphate + H2O <=> Glycerol + Orthophosphate (R00841, EC 3.1.3.21). Catalysed by glycerol-1-phosphatase: CFIO01_10926.
- ATP + Glycerone <=> ADP + Glycerone phosphate (R01011, EC 2.7.1.29). Catalysed by triose/dihydroxyacetone kinase / FAD-AMP lyase (cyclizing): CFIO01_01160, CFIO01_02503, CFIO01_03078, CFIO01_06023.
- ADP <=> ATP. ATP + H2O <=> ADP + Orthophosphate (R00086, EC 3.6.1.5). Catalysed by Golgi apyrase: CFIO01_00504.
- Links 1-Acylglycerol and Glycerol. 1-Acylglycerol + H2O <=> Glycerol + Fatty acid (R01351, EC 3.1.1.23). Catalysed by acylglycerol lipase: CFIO01_09449.
- Links D-Glyceraldehyde and D-Glycerate. D-Glyceraldehyde + NAD+ + H2O <=> D-Glycerate + NADH + H+ (R01752, EC 1.2.1.3). Catalysed by aldehyde dehydrogenase (NAD+): CFIO01_00375, CFIO01_00877, CFIO01_01939, CFIO01_04319, CFIO01_06659, CFIO01_07712.
- Links Glycerol and Glycerone. Glycerol + NADP+ <=> Glycerone + NADPH + H+ (R01039, EC 1.1.1.156). Catalysed by glycerol 2-dehydrogenase (NADP+): CFIO01_00360, CFIO01_03392, CFIO01_08025.
- Links Triacylglycerol and 1,2-Diacyl-sn-glycerol. Triacylglycerol + H2O <=> 1,2-Diacyl-sn-glycerol + Fatty acid (R02250, EC 3.1.1.3). Catalysed by triacylglycerol lipase: CFIO01_11063; TAG lipase / steryl ester hydrolase / phospholipase A2 / LPA acyltransferase: CFIO01_09406; TAG lipase / lysophosphatidylethanolamine acyltransferase: CFIO01_10233; lipase ATG15: CFIO01_10055.
- 1,2-Diacyl-sn-glycerol <=> Phosphatidate. Phosphatidate + H2O <=> 1,2-Diacyl-sn-glycerol + Orthophosphate (R02239, EC 3.1.3.4). Catalysed by phosphatidate phosphatase LPIN: CFIO01_08373; diacylglycerol diphosphate phosphatase / phosphatidate phosphatase: CFIO01_06868, CFIO01_07338.
- CDP-diacylglycerol <=> Phosphatidylserine. CDP-diacylglycerol + L-Serine <=> CMP + Phosphatidylserine (R01800, EC 2.7.8.8). Catalysed by CDP-diacylglycerol---serine O-phosphatidyltransferase: CFIO01_08082.
- Phosphatidylserine <=> Phosphatidylethanolamine. Phosphatidylserine <=> Phosphatidylethanolamine + CO2 (R02055, EC 4.1.1.65). Catalysed by phosphatidylserine decarboxylase: CFIO01_01796, CFIO01_06607, CFIO01_06806, CFIO01_10214, CFIO01_10328, CFIO01_11967, CFIO01_12121.
- Phosphatidylethanolamine <=> Phosphatidate. Phosphatidylethanolamine + H2O <=> Ethanolamine + Phosphatidate (R02051, EC 3.1.4.4). Catalysed by phospholipase D1/2: CFIO01_04472, CFIO01_05649, CFIO01_07747.
- Phosphatidate <=> CDP-diacylglycerol. CTP + Phosphatidate <=> Diphosphate + CDP-diacylglycerol (R01799, EC 2.7.7.41). Catalysed by phosphatidate cytidylyltransferase: CFIO01_09828.
- Phosphatidylcholine <=> Phosphatidate. Phosphatidylcholine + H2O <=> Phosphatidate + Choline (R01310, EC 3.1.4.4). Catalysed by phospholipase D1/2: CFIO01_04472, CFIO01_05649, CFIO01_07747.
- Phosphatidate <=> 1-Acyl-sn-glycerol 3-phosphate. Phosphatidate + CoA <=> 1-Acyl-sn-glycerol 3-phosphate + Acyl-CoA (R02241, EC 2.3.1.51). Catalysed by lysophosphatidate acyltransferase: CFIO01_13249; lysophospholipid acyltransferase: CFIO01_10653; TAG lipase / steryl ester hydrolase / phospholipase A2 / LPA acyltransferase: CFIO01_09406; 1-acylglycerol-3-phosphate O-acyltransferase: CFIO01_08508.
- Links 1,2-Diacyl-sn-glycerol and Triacylglycerol. Phospholipid + 1,2-Diacyl-sn-glycerol <=> Lysophospholipid + Triacylglycerol (R05333, EC 2.3.1.158). Catalysed by phospholipid:diacylglycerol acyltransferase: CFIO01_08076.
- Links Triacylglycerol and 1,2-Diacyl-sn-glycerol. Triacylglycerol + CoA <=> 1,2-Diacyl-sn-glycerol + Acyl-CoA (R02251, EC 2.3.1.20). Catalysed by diacylglycerol O-acyltransferase 1: CFIO01_03366.
- 1,2-Diacyl-sn-glycerol <=> Phosphatidate. CTP + 1,2-Diacyl-sn-glycerol <=> CDP + Phosphatidate (R09944, EC 2.7.1.174). Catalysed by diacylglycerol kinase (CTP): CFIO01_08444.
- Phosphatidylcholine <=> (9Z,12Z,15Z)-Octadecatrienoic acid. Phosphatidylcholine + H2O <=> 1-Acyl-sn-glycero-3-phosphocholine + (9Z,12Z,15Z)-Octadecatrienoic acid (R07859, EC 3.1.1.4). Catalysed by TAG lipase / steryl ester hydrolase / phospholipase A2 / LPA acyltransferase: CFIO01_09406; cytosolic phospholipase A2: CFIO01_09015.
- Phosphatidylethanolamine <=> Phosphatidyl-N-methylethanolamine. S-Adenosyl-L-methionine + Phosphatidylethanolamine <=> S-Adenosyl-L-homocysteine + Phosphatidyl-N-methylethanolamine (R02056, EC 2.1.1.17). Catalysed by phosphatidylethanolamine/phosphatidyl-N-methylethanolamine N-methyltransferase: CFIO01_00551; phosphatidylethanolamine N-methyltransferase: CFIO01_00461.
- Phosphatidyl-N-methylethanolamine <=> Phosphatidyl-N-dimethylethanolamine. S-Adenosyl-L-methionine + Phosphatidyl-N-methylethanolamine <=> S-Adenosyl-L-homocysteine + Phosphatidyl-N-dimethylethanolamine (R03424, EC 2.1.1.71). Catalysed by phosphatidylethanolamine/phosphatidyl-N-methylethanolamine N-methyltransferase: CFIO01_00551.
- Phosphatidyl-N-dimethylethanolamine <=> Phosphatidylcholine. S-Adenosyl-L-methionine + Phosphatidyl-N-dimethylethanolamine <=> S-Adenosyl-L-homocysteine + Phosphatidylcholine (R01320, EC 2.1.1.71). Catalysed by phosphatidylethanolamine/phosphatidyl-N-methylethanolamine N-methyltransferase: CFIO01_00551.
- Phosphatidylethanolamine <=> 1,2-Diacyl-sn-glycerol. CDP-ethanolamine + 1,2-Diacyl-sn-glycerol <=> CMP + Phosphatidylethanolamine (R02057, EC 2.7.8.1). Catalysed by ethanolaminephosphotransferase: CFIO01_01636, CFIO01_10838.
- ADP <=> ATP. ATP + NDP <=> ADP + Nucleoside triphosphate (R00331, EC 2.7.4.6). Catalysed by nucleoside-diphosphate kinase: CFIO01_01078.
- L-Ornithine <=> L-Glutamate 5-semialdehyde. L-Ornithine + 2-Oxoglutarate <=> L-Glutamate 5-semialdehyde + L-Glutamate (R00667, EC 2.6.1.13). Catalysed by ornithine--oxo-acid transaminase: CFIO01_06314, CFIO01_10288.
- L-Glutamate 5-semialdehyde <=> L-Glutamyl 5-phosphate. L-Glutamate 5-semialdehyde + Orthophosphate + NADP+ <=> L-Glutamyl 5-phosphate + NADPH + H+ (R03313, EC 1.2.1.41). Catalysed by glutamate-5-semialdehyde dehydrogenase: CFIO01_13112.
- L-Ornithine <=> Putrescine. L-Ornithine <=> Putrescine + CO2 (R00670, EC 4.1.1.17). Catalysed by ornithine decarboxylase: CFIO01_06992.
- N-Methylputrescine <=> 1-Methylpyrrolinium. N-Methylputrescine + Oxygen + H+ <=> 1-Methylpyrrolinium + Hydrogen peroxide + Ammonia (R04027, EC 1.4.3.21). Catalysed by primary-amine oxidase: CFIO01_00373, CFIO01_00821, CFIO01_01534, CFIO01_01780, CFIO01_01924, CFIO01_02243, CFIO01_05627, CFIO01_08053, CFIO01_08408, CFIO01_08978.

The pathway described above: Biosynthesis of secondary metabolites - Colletotrichum fioriniae
KEGG pathway cfj01110
